One subsystem of SRR9274669.asm1 (Gibbons-Lab/2021_microbiome_course_data), a genome-scale metabolic model of an organism or community that the file does not name: 5 reactions.
The model file names no subsystems; reactions are grouped by the subsystem or pathway that their identifiers have in BiGG, VMH, KEGG or MetaCyc, so a group may be only a fragment of its pathway.

reaction | equation | compartment | EC | gene rule | PMID
Dehydroshikimate dehydratase | 3-Dehydroshikimate -> 3,4-Dihydroxybenzoate + H2O | cytosol | 4.2.1.118 | - | -
Protocatechuate 3 4 dioxygenase | 3,4-Dihydroxybenzoate + O2 -> Cis,cis-Butadiene-1,2,4-tricarboxylate + 2 H+ | cytosol | 1.13.11.3 | - | -
3 carboxy cis cis muconate cycloisomerase | Cis,cis-Butadiene-1,2,4-tricarboxylate + H+ -> 4-Carboxymuconolactone | cytosol | 5.5.1.2 | - | -
3-oxoadipate enol-lactone hydrolase | 5-Oxo-4,5-dihydrofuran-2-acetate + H2O -> 3-Oxoadipate + H+ | cytosol | 3.1.1.24 | - | -
3-oxoadipate CoA-transferase | 3-Oxoadipate + Succinyl-CoA -> 3-Oxoadipyl-CoA + Succinate | cytosol | 2.8.3.6 | - | -

Subsystem: Aromatic Compounds Degradation, B Ketoadipate pathway